# Degradation of aromatic compounds - Papilio xuthus (Asian swallowtail)
KEGG pathway pxu01220
Organism: Papilio xuthus (Asian swallowtail) (Eukaryotes > Animals > Insects > Lepidoptera)
Genes are placed on KEGG's reference pathway by orthology. The organism may not use every step.
Class: Pathway map

## Reactions
- epsilon-Caprolactone => 6-Hydroxyhexanoic acid. epsilon-Caprolactone + H2O <=> 6-Hydroxyhexanoic acid (R03751, EC 3.1.1.17). Catalysed by gluconolactonase: 106116518, 106116761, 106116767, 106116864.
- 6-Hydroxyhexanoic acid => Adipate semialdehyde. 6-Hydroxyhexanoic acid + NADP+ <=> Adipate semialdehyde + NADPH + H+ (R05231, EC 1.1.1.2). Catalysed by alcohol dehydrogenase (NADP+): 106120256, 106120365.
- 1-Hydroxymethylnaphthalene => 1-Naphthaldehyde. 1-Hydroxymethylnaphthalene + NAD+ <=> 1-Naphthaldehyde + NADH + H+ (R06917, EC 1.1.1.1). Catalysed by S-(hydroxymethyl)glutathione dehydrogenase / alcohol dehydrogenase: Fdh (106121447).
- (2-Naphthyl)methanol => 2-Naphthaldehyde. (2-Naphthyl)methanol + NAD+ <=> 2-Naphthaldehyde + NADH + H+ (R06927, EC 1.1.1.1). Catalysed by S-(hydroxymethyl)glutathione dehydrogenase / alcohol dehydrogenase: Fdh.
